Gut microbiome atlas model msp_0019, a genome-scale metabolic model of Bacteroides faecis (metagenomic species pangenome msp_0019): subsystems with one or two reactions
The model file names no subsystems; reactions are grouped by the subsystem or pathway that their identifiers have in BiGG, VMH, KEGG or MetaCyc, so a group may be only a fragment of its pathway.

(aminomethyl)phosphonate degradation
1. Pyrophosphate phosphohydrolase, EC 3.6.1.1
   H2O + PPi → 2 Phosphate + 2 H+  (cytosol)

Tropane, piperidine and pyridine alkaloid biosynthesis
1. Putrescine:putrescine 4-aminobutyltransferase (ammonia-forming), EC 2.5.1.44
   2 Putrescine ⇌ NH3 + Homospermidine  (cytosol)
2. pseudotropine:NADP+ 3-oxidoreductase, EC 1.1.1.206, 1.1.1.236
   NADPH + H+ + Tropinone → NADP + Tropine  (cytosol)

pyruvate fermentation to acetate and lactate I
1. pyruvate:NAD+ 2-oxidoreductase (CoA-acetylating), EC 1.2.4.1, 1.8.1.4, 2.3.1.12, 1.2.1.51
   NAD + CoA + Pyruvate → NADH + CO2 + Acetyl-CoA  (cytosol)

superoxide radicals degradation
1. Superoxide:superoxide oxidoreductase, EC 1.15.1.1
   2 O2- → O2 + H2O2  (cytosol)

glucose and glucose-1-phosphate degradation
1. D-Glucose-1-phosphate phosphohydrolase, EC 3.1.3.10
   H2O + Glucose-1-phosphate → Phosphate + D-Glucose + H+  (cytosol)

superpathway of chorismate metabolism
1. GTP 7,8-8,9-dihydrolase, EC 3.5.4.16
   H2O + GTP → Formate + H+ + 7,8-Dihydroneopterin 3'-triphosphate  (cytosol)

S-methyl-5-thio-alpha-D-ribose 1-phosphate degradation II
1. O-Acetyl-L-homoserine acetate-lyase (adding methanethiol), EC 2.5.1.49, 4.2.99.10
   MTTL + O-Acetyl-L-homoserine → Acetate + L-Methionine + H+  (cytosol)

pentose phosphate pathway (oxidative branch) I
1. D-Glucose-6-phosphate:NADP+ 1-oxoreductase, EC 1.1.1.49
   NADP + D-glucose-6-phosphate ⇌ NADPH + H+ + 6-phospho-D-glucono-1-5-lactone  (cytosol)

trehalose biosynthesis I
1. UDPglucose:D-glucose-6-phosphate 1-alpha-D-glucosyltransferase, EC 2.4.1.15
   UDP-glucose + D-glucose-6-phosphate ⇌ UDP + Trehalose 6-phosphate  (cytosol)

sorbitol biosynthesis II
1. D-Glucose:D-fructose oxidoreductase, EC 1.1.99.28
   D-Glucose + D-Fructose → Gluconolactone + Sorbitol  (cytosol)

beta-alanine biosynthesis II
1. Propanoate:CoA ligase (AMP-forming), EC 6.2.1.17, 6.2.1.1
   ATP + CoA + H+ + Propionate → PPi + AMP + Propionyl-CoA  (cytosol)

choline-O-sulfate degradation
1. Choline sulfate sulfohydrolase, EC 3.1.6.6
   H2O + Choline sulfate → Sulfate + H+ + Choline  (cytosol)

Synthesis and degradation of ketone bodies
1. (S)-3-Hydroxy-3-methylglutaryl-CoA acetoacetate-lyase, EC 4.1.3.4
   HMG-CoA ⇌ Acetyl-CoA + Acetoacetate  (cytosol)

Biosynthesis of siderophore group nonribosomal peptides
1. 2,3-dihydro-2,3-dihydroxybenzoate:NAD+ oxidoreductase, EC 1.3.1.28
   NAD + 2,3-Dihydroxy-2,3-dihydrobenzoate → NADH + H+ + 2,3-Dihydroxybenzoate  (cytosol)

superpathway of (Kdo)2-lipid A biosynthesis
1. D-Arabinose-5-phosphate ketol-isomerase, EC 5.3.1.13
   D-Arabinose5-phosphate ⇌ D-Ribulose5-phosphate  (cytosol)

succinoglycan biosynthesis
1. UDP galactose:undecaprenyl-phosphate galactose phosphotransferase, EC 2.7.8.6
   UDP-galactose + Undecaprenylphosphate ⇌ UMP + alpha-D-Galactosyl-diphosphoundecaprenol  (cytosol)

D-arabinose degradation II
1. D-Arabinose ketol-isomerase, EC 5.3.1.3
   D-Arabinose ⇌ D-Ribulose  (cytosol)

4-hydroxyphenylacetate degradation
1. 4-hydroxy-2-oxo-heptandioate succinate semialdehyde-lyase, EC 4.1.2.-
   4-Hydroxy-2-ketopimelate ⇌ Pyruvate + 4-Oxobutanoate  (cytosol)

L-idonate degradation
1. D-Gluconate:NAD+ 5-oxidoreductase, EC 1.1.1.69
   NADH + H+ + 5-Dehydrogluconate → NAD + GLCN  (cytosol)
2. D-Gluconate:NADP+ 5-oxidoreductase, EC 1.1.1.69
   NADPH + H+ + 5-Dehydrogluconate → NADP + GLCN  (cytosol)

Toluene degradation
1. Benzyl alcohol:NAD+ oxidoreductase, EC 1.1.1.90
   NAD + Phenylcarbinol ⇌ NADH + H+ + Benzaldehyde  (cytosol)

sedoheptulose bisphosphate bypass
1. ATP:Sedoheptulose 7-phosphate 1-phosphotransferase, EC 2.7.1.11
   ATP + Sedoheptulose7-phosphate → ADP + Sedoheptulose 1,7-bisphosphate  (cytosol)

homospermidine biosynthesis
1. Spermidine:putrescine 4-aminobutyltransferase, EC 2.5.1.45, 2.5.1.44
   Putrescine + Spermidine ⇌ 1,3-Propanediamine + Homospermidine  (cytosol)

Caprolactam degradation
1. cyclohexanol:NAD+ oxidoreductase, EC 1.1.1.90, 1.1.1.245
   NADH + H+ + Cyclohexanone → NAD + Hexalin  (cytosol)
2. 6-Hydroxyhexanoate:NADP+ oxidoreductase, EC 1.1.1.2
   NADPH + H+ + 6-Oxohexanoate → NADP + 6-Hydroxyhexanoate  (cytosol)

L-lysine biosynthesis I
1. L-Aspartate-4-semialdehyde hydro-lyase (adding pyruvate and, EC 4.2.1.52
   Pyruvate + L-Aspartate4-semialdehyde → 2 H2O + H+ + Dihydrodipicolinate  (cytosol)

C5-Branched dibasic acid metabolism
1. Itaconate:CoA ligase (ADP-forming), EC 6.2.1.5
   ATP + CoA + Itaconate ⇌ ADP + Phosphate + Itaconyl-CoA  (cytosol)

glycocholate metabolism (bacteria)
1. 3alpha,7alpha,12alpha-Trihydroxy-5beta-cholanate:NAD+, EC 1.1.1.159
   NADH + H+ + 3alpha,12alpha-Dihydroxy-7-oxo-5beta-cholanate → NAD + Cholate  (cytosol)

phenylmercury acetate degradation
1. Hg:NADP+ oxidoreductase, EC 1.16.1.1
   NADP + Hg → NADPH + H+ + Hg2+  (cytosol)

Penicillin and cephalosporin biosynthesis
1. Cephalosporin-C acetylhdrolase, EC 3.1.1.41
   H2O + Cephalosporin C → Acetate + H+ + Deacetylcephalosporin C  (cytosol)
2. Penicillin hydrolase, EC 3.5.2.6
   H2O + Penam → H+ + Penicilloic acid  (cytosol)

methylglyoxal degradation VI
1. (R)-Propane-1,2-diol:NAD+ oxidoreductase, EC 1.1.1.77
   NADH + H+ + D-Lactaldehyde → NAD + (R)-1,2-Propanediol  (cytosol)

L-cysteine degradation III
1. 3-mercaptopyruvate:cyanide sulfurtransferase, EC 2.8.1.2
   HCN + Mercaptopyruvate ⇌ Pyruvate + H+ + Thiocyanate  (cytosol)

superpathway of seleno-compound metabolism
1. O3-Acetyl-L-serine acetate-lyase (adding hydrogen sulfide), EC 2.5.1.47
   O-Acetyl-L-serine + Selenide ⇌ Acetate + H+ + Selenocysteine  (cytosol)

Steroid biosynthesis
1. S-Adenosyl-L-methionine:zymosterol C-methyltransferase, EC 2.1.1.41
   S-Adenosyl-L-methionine + Zymosterol → S-Adenosyl-homocysteine + H+ + Fecosterol  (cytosol)
2. rxn07312, EC 2.1.1.41
   S-Adenosyl-L-methionine + Cycloartenol → S-Adenosyl-homocysteine + H+ + 24-Methylenecycloartanol  (cytosol)

enterobacterial common antigen biosynthesis
1. dTDP-4-amino-4,6-dideoxy-D-galactose:2-oxoglutarate aminotransferase, EC 2.6.1.59, 2.6.1.33
   2-Oxoglutarate + dTDP-4-amino-4,6-dideoxy-D-galactose → L-Glutamate + dTDP-4-oxo-6-deoxy-D-glucose  (cytosol)
2. UDP-N-acetylglucosamine:undecaprenylphosphate N-acetylglucosamine -1-phosphate transferase, EC 2.7.8.33
   UDP-N-acetylglucosamine + Undecaprenylphosphate ⇌ UMP + Undecaprenyl diphospho N-acetyl-glucosamine  (cytosol)

lactose degradation II
1. 3-Ketolactose galactohydrolase, EC 3.2.1.23
   H2O + 3-Ketolactose → beta-D-Glucose + 3-Keto-beta-D-galactose  (cytosol)

Polycyclic aromatic hydrocarbon degradation
1. cis-4,5-dihydroxycyclohexa-1(6),2-diene-1,2-dicarboxylate:NAD+, EC 1.3.1.64
   NAD + Phthalate-4,5-cis-dihydrodiol → NADH + H+ + 4,5-Dihydroxyphthalate  (cytosol)

Chlorocyclohexane and chlorobenzene degradation
1. Chloroacetic acid halidohydrolase, EC 3.8.1.2, 3.8.1.3
   H2O + Chloroacetic acid ⇌ H+ + Cl- + Glycolate  (cytosol)

poly(ribitol phosphate) wall teichoic acid biosynthesis I (B. subtilis)
1. UDP-N-acetyl-D-mannosamine:N-acetyl-beta-D-, EC 2.4.1.187
   UDP-N-acetyl-D-mannosamine + Undecaprenyl diphospho N-acetyl-glucosamine ⇌ UDP + N-Acetyl-beta-D-mannosaminyl-1,4-N-acetyl-D- glucosaminyldiphosphoundecaprenol  (cytosol)

unsaturated, even numbered fatty acid beta-oxidation
1. rxn03874, EC 4.2.1.17
   H2O + Crotonyl-CoA ⇌ 3-Hydroxybutanoyl-CoA  (cytosol)

Butirosin and neomycin biosynthesis
1. FMNH2:NAD+ oxidoreductase, EC 1.5.1.29
   NADH + FMN + H+ → NAD + FMNH2  (cytosol)
2. FMNH2:NADP+ oxidoreductase, EC 1.5.1.29
   NADPH + FMN + H+ → NADP + FMNH2  (cytosol)

Limonene and pinene degradation
1. cis-2-Methyl-5-isopropylhexa-2,5-dienoyl-CoA hydro-lyase, EC 4.2.1.17
   H2O + cis-2-Methyl-5-isopropylhexa-2,5-dienoyl-CoA ⇌ 3-Hydroxy-2,6-dimethyl-5-methylene-heptanoyl-CoA  (cytosol)
2. trans-2-Methyl-5-isopropylhexa-2,5-dienoyl-CoA hydro-lyase, EC 4.2.1.17
   H2O + trans-2-Methyl-5-isopropylhexa-2,5-dienoyl-CoA ⇌ 3-Hydroxy-2,6-dimethyl-5-methylene-heptanoyl-CoA  (cytosol)

Isoflavonoid biosynthesis
1. vestitone:NADP+ oxidoreductase, EC 1.3.1.45
   NADPH + H+ + 2'-Hydroformononetin ⇌ NADP + Vestitone  (cytosol)

Biosynthesis of ansamycins
1. sedoheptulose-7-phosphate:D-glyceraldehyde-3-phosphate, EC 2.2.1.1
   ribose-5-phosphate + Aminofructose 6-phosphate → Sedoheptulose7-phosphate + Iminoerythrose 4-phosphate  (cytosol)

Biosynthesis of vancomycin group antibiotics
1. rxn04480
   H+ + Pyridoxamine phosphate + dTDP 1-ester with (6R)-5,6-dihydro-4-hydroxy-6-methyl-5-oxo-2H-pyran ⇌ Pyridoxal phosphate + dTDP-3-amino-2,3,6-trideoxy-D-threo-hexopyranos-4-ulose  (cytosol)

Naphthalene degradation
1. alcohol:NAD+ oxidoreductase, EC 1.1.1.1
   NADH + H+ + 1-Naphthaldehyde → NAD + 1-Naphthalenemethanol  (cytosol)
2. alcohol:NAD+ oxidoreductase, EC 1.1.1.1
   NADH + H+ + 2-Naphthaldehyde → NAD + (2-Naphthyl)methanol  (cytosol)

Arachidonic acid metabolism
1. Glutathione: 5-HPETE oxidoreductase, EC 1.11.1.9
   2 GSH + 5(S)-HPETE → H2O + Oxidized glutathione + 5-HETE  (cytosol)
2. Glutathione: 15-HPETE oxidoreductase, EC 1.11.1.9
   2 GSH + 15(S)-HPETE → H2O + Oxidized glutathione + 15(S)-HETE  (cytosol)

colanic acid building blocks biosynthesis
1. rxn04865, EC 1.1.1.271
   GDP-4-dehydro-D-rhamnose ⇌ GDP-4-keto-6-L-deoxygalactose  (cytosol)

Metabolism of xenobiotics by cytochrome P450
1. Trichloroethanol:NAD+ oxidoreductase, EC 1.1.1.1
   NADH + H+ + Chloral hydrate → H2O + NAD + Trichloroethanol  (cytosol)

formaldehyde oxidation II (glutathione-dependent)
1. S-(hydroxymethyl)glutathione:NADP+ oxidoreductase, EC 1.1.1.284
   NADP + S-(Hydroxymethyl)glutathione → NADPH + H+ + S-Formylglutathione  (cytosol)

adenosylcobalamin biosynthesis II (aerobic)
1. S-adenosyl-L-methionine:precorrin-1 C-methyltransferase, EC 2.1.1.107
   S-Adenosyl-homocysteine + H+ + Precorrin 2 → S-Adenosyl-L-methionine + Precorrin 1  (cytosol)
2. S-adenosyl-L-methionine:uroporphyrinogen-III C-methyltransferase, EC 2.1.1.107
   S-Adenosyl-homocysteine + H+ + Precorrin 1 → S-Adenosyl-L-methionine + UroporphyrinogenIII  (cytosol)

glycine betaine biosynthesis IV (from glycine)
1. S-adenosyl-L-methionine:sarcosine N-methyltransferase, EC 2.1.1.156, 2.1.1.157
   S-Adenosyl-L-methionine + Sarcosine → S-Adenosyl-homocysteine + H+ + Dimethylglycine  (cytosol)
2. S-adenosyl-L-methionine:N,N-dimethylglycine N-methyltransferase, EC 2.1.1.157
   S-Adenosyl-homocysteine + H+ + BET → S-Adenosyl-L-methionine + Dimethylglycine  (cytosol)

kojibiose degradation
1. 2-alpha-D-glucosyl-D-glucose:phosphate beta-D-glucosyltransferase, EC 2.4.1.230
   Phosphate + H+ + 2-alpha-D-Glucosyl-D-glucose ⇌ D-Glucose + beta-D-Glucose 1-phosphate  (cytosol)

tetrahydropteridine recycling
1. 5,6,7,8-tetrahydropteridine:NADH+ oxidoreductase, EC 1.5.1.34
   NAD + Tetrahydropteridine → NADH + H+ + Dihydropteridine  (cytosol)
2. 5,6,7,8-tetrahydropteridine:NADPH+ oxidoreductase, EC 1.5.1.34
   NADP + Tetrahydropteridine → NADPH + H+ + Dihydropteridine  (cytosol)

long-chain fatty acid activation
1. fatty-acid--CoA ligase (tetradecanoate), EC 6.2.1.3
   ATP + CoA + H+ + Myristic acid → PPi + AMP + Myristoyl-CoA  (cytosol)

N-Glycan biosynthesis
1. GDPmannose:dolichyl-phosphate O-beta-D-mannosyltransferase, EC 2.4.1.83
   GDP-mannose + Dolichyl phosphate ⇌ GDP + Dolichyl phosphate D-mannose  (cytosol)

S-adenosyl-L-methionine cycle I
1. S-(5-deoxy-D-ribos-5-yl)-L-homocysteine homocysteine-lyase, EC 4.4.1.21
   S-Ribosylhomocysteine → Homocysteine + 4-5-dihydroxy-2-3-pentanedione  (cytosol)

Glycosphingolipid biosynthesis - ganglio series
1. D-Galactosyl-N-acetyl-D-galactosaminyl-(N-acetylneuraminyl)-D-, EC 3.2.1.23
   H2O + GM1 → Galactose + GM2  (cytosol)
2. N-Acetyl-D-galactosaminyl-(N-acetylneuraminyl)-D-galactosyl-D-, EC 3.2.1.52
   H2O + GM2 → N-Acetyl-D-chondrosamine + GM3  (cytosol)

UREA CYCLE
1. rxn07456, EC 6.3.5.5
   2 ATP + NH3 + H2CO3 → 2 ADP + Phosphate + H+ + Carbamoylphosphate  (cytosol)

vancomycin resistance I
1. D-Ala-D-Ala dipeptidase, EC 3.4.13.22, 3.4.17.14
   H2O + Ala-Ala ⇌ 2 D-Alanine  (cytosol)

Biosynthesis of unsaturated fatty acids
1. rxn07573, EC 1.1.1.-
   NADPH + H+ + 3-Oxostearoyl-CoA → NADP + 3-Hydroxystearoyl-CoA  (cytosol)

Styrene degradation
1. phenylacetonitrile aminohydrolase, EC 3.5.5.1
   NH3 + PACT → 2 H2O + H+ + Benzyl cyanide  (cytosol)

Geraniol degradation
1. 3-hydroxy-5-methylhex-4-enoyl-CoA hydro-lyase, EC 4.2.1.17
   H2O + (2E)-5-Methylhexa-2,4-dienoyl-CoA → 3-Hydroxy-5-methylhex-4-enoyl-CoA  (cytosol)

superpathway of cytosolic glycolysis (plants), pyruvate dehydrogenase and TCA cycle
1. 2-Oxogluterate dehydrogenase, EC 1.2.4.2, 1.8.1.4, 2.3.1.61
   NAD + CoA + 2-Oxoglutarate → NADH + CO2 + Succinyl-CoA  (cytosol)

superpathway of fatty acid biosynthesis II (plant)
1. enoyl-[acyl-carrier-protein] reductase (NADH) (n-C16:0), EC 1.3.1.9
   NADH + H+ + (2E)-Hexadecenoyl-[acp] → NAD + Palmitoyl-ACP  (cytosol)
2. fatty-acyl-ACP hydrolase, EC 3.1.2.14
   H2O + Palmitoyl-ACP → H+ + Palmitate + ACP  (cytosol)

palmitate biosynthesis I (animals and fungi)
1. enoyl-[acyl-carrier-protein] reductase (NADPH) (n-C16:0), EC 1.3.1.10
   NADPH + H+ + (2E)-Hexadecenoyl-[acp] → NADP + Palmitoyl-ACP  (cytosol)

superpathway of branched chain amino acid biosynthesis
1. ketol-acid reductoisomerase (2-Acetolactate), EC 1.1.1.86
   NADPH + H+ + 2-Aceto-2-hydroxybutanoate → NADP + 2,3-Dihydroxy-3-methylvalerate  (cytosol)

spermine and spermidine degradation I
1. Spermidine acetyltransferase, EC 2.3.1.57
   Acetyl-CoA + Spermidine → CoA + H+ + N1-Acetylspermidine  (cytosol)

superpathway of phospholipid biosynthesis I (bacteria)
1. stearoyl-glycerol-3-phosphate O-acyltransferase, EC 2.3.1.15
   Glycerol-3-phosphate + strcoa → CoA + 1-octadecanoyl-sn-glycerol 3-phosphate  (cytosol)

Flavone and flavonol biosynthesis
1. beta-D-glucuronoside glucuronosohydrolase, EC 3.2.1.31
   H2O + Luteolin 7-O-[beta-D-glucuronosyl-(1->2)-beta-D-glucuronide]-4'-O-beta-D- glucuronide → Glucuronate + Luteolin 7-O-beta-D-diglucuronide  (cytosol)

1,5-anhydrofructose degradation
1. 1,5-anhydro-D-mannitol:NADP+ oxidoreductase, EC 1.1.1.292
   NADPH + H+ + 1,5-Anhydro-D-fructose → NADP + 1,5-Anhydro-D-mannitol  (cytosol)

sulfide oxidation III (persulfide dioxygenase)
1. S-sulfanylglutathione:oxygen oxidoreductase, EC 1.13.11.18
   H2O + O2 + S-Sulfanylglutathione → GSH + Sulfite  (cytosol)

Chloroalkane and chloroalkene degradation
1. trans-3-Chloro-2-propene-1-ol:NAD+ oxidoreductase, EC 1.1.1.1
   NAD + trans-3-Chloro-2-propene-1-ol ⇌ NADH + H+ + 3-Chloroallyl aldehyde  (cytosol)
2. cis-3-Chloro-2-propene-1-ol:NAD+ oxidoreductase, EC 1.1.1.1
   NAD + cis-3-Chloro-2-propene-1-ol ⇌ NADH + H+ + cis-3-Chloroallyl aldehyde  (cytosol)

ketogluconate metabolism
1. 2-dehydro-L-idonate:NADP+ 5-oxidoreductase, EC 1.1.1.274
   NADP + L-Sorbosonate ⇌ NADPH + H+ + 2,5-diketo-D-gluconate  (cytosol)

ATP biosynthesis
1. ATP synthase (four protons for one ATP) (periplasm), EC 3.6.3.14, 7.1.2.2
   ADP [cytosol] + Phosphate [cytosol] + 4 H+ [extracellularC] → H2O [cytosol] + ATP [cytosol] + 3 H+ [cytosol]

L-leucine degradation I
1. 4-Methyl-2-oxopentanoate:NAD+ oxidoreductase, EC 1.2.1.25
   ADP + Phosphate + Isovaleryl-CoA → ATP + CoA + Isovaleric acid  (cytosol)